Arginine biosynthesis - Pseudomonas sp. SGAir0191
KEGG pathway pssg00220
Organism: Pseudomonas sp. SGAir0191
Projected from a reference pathway through KEGG orthologs, so not all of it need apply to this organism.
Only part of this genome's gene assignments is listed here.
Class: Metabolism > Amino acid metabolism

## Ornithine biosynthesis, glutamate => ornithine (module M00028, partly present)
Step 1: L-Glutamate => N-Acetyl-L-glutamate. Acetyl-CoA + L-Glutamate <=> CoA + N-Acetyl-L-glutamate (R00259, EC 2.3.1.1). Catalysed by amino-acid N-acetyltransferase: argA (CWR53_21665).
Step 2: N-Acetyl-L-glutamate => N-Acetyl-L-glutamate 5-phosphate. ATP + N-Acetyl-L-glutamate <=> ADP + N-Acetyl-L-glutamate 5-phosphate (R02649, EC 2.7.2.8). Catalysed by acetylglutamate kinase: argB (CWR53_22120).
Step 3: N-Acetyl-L-glutamate 5-phosphate => N-Acetyl-L-glutamate 5-semialdehyde. N-Acetyl-L-glutamate 5-semialdehyde + Orthophosphate + NADP+ <=> N-Acetyl-L-glutamate 5-phosphate + NADPH + H+ (R03443, EC 1.2.1.38). Catalysed by N-acetyl-gamma-glutamyl-phosphate reductase: argC (CWR53_11585).
Step 4: N-Acetyl-L-glutamate 5-semialdehyde => N-Acetylornithine. Reaction R02283.
Step 5: N-Acetylornithine => L-Ornithine. Reaction R00669 or R02282.

## Further reactions
- Urea => Ammonia + HCO3-. Urea + 2 H2O <=> HCO3- + 2 Ammonia (R13420, EC 3.5.1.5). Catalysed by urease subunit alpha: ureC (CWR53_09615).
